Cofactor and Prosthetic Group Biosynthesis in an organism or community that the file does not name
Subsystem of ModelinRefCondition_q8h2 (SystemsBioinformatics/cbmpy), a genome-scale metabolic model of an organism or community that the file does not name. It holds 67 reactions.
The model file names no subsystems; reactions are grouped by the subsystem or pathway that their identifiers have in BiGG, VMH, KEGG or MetaCyc, so a group may be only a fragment of its pathway.

1. thiamine kinase, EC 2.7.1.89
   ATP + Thiamin => ADP + H+ + Thiamin monophosphate  (cytosol)

2. 4-amino-4-deoxychorismate synthase, EC 2.6.1.85
   L-Glutamine + chorismate => L-Glutamate + 4-amino-4-deoxychorismate  (cytosol)

3. 4-aminobenzoate synthase, EC 4.1.3.38
   4-amino-4-deoxychorismate => H+ + Pyruvate + 4-Aminobenzoate  (cytosol)

4. 1-deoxy-D-xylulose 5-phosphate synthase, EC 2.2.1.7
   H+ + Pyruvate + Glyceraldehyde 3-phosphate => CO2 + 1-deoxy-D-xylulose 5-phosphate  (cytosol)

5. thiazole phosphate synthesis
   ATP + L-Cysteine + 1-deoxy-D-xylulose 5-phosphate + L-Tyrosine => H+ + CO2 + H2O + Diphosphate + AMP + L-Alanine + 4-Hydroxy-benzyl alcohol + 4-Methyl-5-(2-phosphoethyl)-thiazole  (cytosol)

6. thiamine-phosphate diphosphorylase, EC 2.5.1.3
   H+ + 4-Methyl-5-(2-phosphoethyl)-thiazole + 2-Methyl-4-amino-5-hydroxymethylpyrimidine diphosphate => Diphosphate + Thiamin monophosphate  (cytosol)

7. 8-amino-7-oxononanoate synthase, EC 2.3.1.47
   H+ + L-Alanine + Pimeloyl-CoA <=> CO2 + Coenzyme A + 8-Amino-7-oxononanoate  (cytosol)

8. Pyridoxine 5'-phosphate synthase
   Nicotinamide adenine dinucleotide + 1-deoxy-D-xylulose 5-phosphate + O-Phospho-4-hydroxy-L-threonine => H+ + Nicotinamide adenine dinucleotide - reduced + CO2 + 2 H2O + Phosphate + Pyridoxine 5'-phosphate  (cytosol)

9. 1-deoxy-D-xylulose reductoisomerase, EC 1.1.1.267
   H+ + Nicotinamide adenine dinucleotide phosphate - reduced + 1-deoxy-D-xylulose 5-phosphate => Nicotinamide adenine dinucleotide phosphate + 2-C-methyl-D-erythritol 4-phosphate  (cytosol)

10. 2-C-methyl-D-erythritol 4-phosphate cytidylyltransferase, EC 2.7.7.60
   H+ + CTP + 2-C-methyl-D-erythritol 4-phosphate => Diphosphate + 4-(cytidine 5'-diphospho)-2-C-methyl-D-erythritol  (cytosol)

11. 4-(cytidine 5'-diphospho)-2-C-methyl-D-erythritol kinase, EC 2.7.1.148
   ATP + 4-(cytidine 5'-diphospho)-2-C-methyl-D-erythritol => ADP + H+ + 2-phospho-4-(cytidine 5'-diphospho)-2-C-methyl-D-erythritol  (cytosol)

12. 2-C-methyl-D-erythritol 2,4-cyclodiphosphate synthase, EC 4.6.1.12
   2-phospho-4-(cytidine 5'-diphospho)-2-C-methyl-D-erythritol => CMP + 2-C-methyl-D-erythritol 2,4-cyclodiphosphate  (cytosol)

13. Glutamyl-tRNA synthetase, EC 6.1.1, 6.1.1.17, 6.1.1.24
   ATP + L-Glutamate + tRNA (Glu) => Diphosphate + AMP + L-Glutamyl-tRNA(Glu)  (cytosol)

14. glutamyl-tRNA reductase, EC 1.2.1.70
   H+ + Nicotinamide adenine dinucleotide phosphate - reduced + L-Glutamyl-tRNA(Glu) => Nicotinamide adenine dinucleotide phosphate + L-Glutamate 1-semialdehyde + tRNA (Glu)  (cytosol)

15. gamma-glutamylcysteine synthetase, EC 6.3.2.2
   ATP + L-Glutamate + L-Cysteine => ADP + H+ + Phosphate + gamma-L-Glutamyl-L-cysteine  (cytosol)

16. glutathione synthetase, EC 6.3.2.3
   ATP + Glycine + gamma-L-Glutamyl-L-cysteine => ADP + H+ + Phosphate + Reduced glutathione  (cytosol)

17. dihydrofolate synthase, EC 6.3.2.12, 6.3.2.17
   ATP + L-Glutamate + Dihydropteroate => ADP + H+ + Phosphate + 7,8-Dihydrofolate  (cytosol)

18. dihydrofolate reductase, EC 1.5.1.3
   H+ + Nicotinamide adenine dinucleotide phosphate - reduced + 7,8-Dihydrofolate <=> Nicotinamide adenine dinucleotide phosphate + 5,6,7,8-Tetrahydrofolate  (cytosol)

19. aspartate 1-decarboxylase, EC 4.1.1.11, 4.1.1.15
   H+ + L-Aspartate => CO2 + beta-Alanine  (cytosol)

20. pantothenate synthase, EC 6.3.2.1
   ATP + beta-Alanine + (R)-Pantoate => H+ + Diphosphate + AMP + (R)-Pantothenate  (cytosol)

21. pantothenate kinase, EC 2.7.1.33
   ATP + (R)-Pantothenate => ADP + H+ + D-4'-Phosphopantothenate  (cytosol)

22. dephospho-CoA kinase, EC 2.7.1.24
   ATP + Dephospho-CoA => ADP + H+ + Coenzyme A  (cytosol)

23. isochorismate synthase, EC 5.4.4.2
   chorismate <=> Isochorismate  (cytosol)

24. 2-succinyl-6-hydroxy-2,4-cyclohexadiene 1-carboxylate synthase
   Isochorismate + Succinate semialdehyde-thiamin diphosphate anion => Pyruvate + Thiamine diphosphate + 2-Succinyl-6-hydroxy-2,4-cyclohexadiene-1-carboxylate  (cytosol)

25. O-succinylbenzoate-CoA synthase, EC 4.2.1.113
   2-Succinyl-6-hydroxy-2,4-cyclohexadiene-1-carboxylate => H2O + o-Succinylbenzoate  (cytosol)

26. o-succinylbenzoate-CoA ligase, EC 6.2.1.26
   ATP + Coenzyme A + o-Succinylbenzoate => Diphosphate + AMP + O-Succinylbenzoyl-CoA  (cytosol)

27. naphthoate synthase, EC 4.1.3.36
   O-Succinylbenzoyl-CoA => Coenzyme A + 1,4-Dihydroxy-2-naphthoate  (cytosol)

28. 2-oxoglutarate decarboxylase, EC 4.1.1.71
   H+ + 2-Oxoglutarate + Thiamine diphosphate => CO2 + Succinate semialdehyde-thiamin diphosphate anion  (cytosol)

29. nicotinamide-nucleotide adenylyltransferase, EC 2.7.7.1, 2.7.7.18
   ATP + H+ + NMN => Nicotinamide adenine dinucleotide + Diphosphate  (cytosol)

30. Biotin synthase, EC 2.8.1.6
   S-Adenosyl-L-methionine + Dethiobiotin + Sulfur => H+ + Biotin + 5'-Deoxyadenosine + L-Methionine  (cytosol)

31. isopentenyl-diphosphate D-isomerase, EC 5.3.3.2
   Isopentenyl diphosphate <=> Dimethylallyl diphosphate  (cytosol)

32. dimethylallyltranstransferase, EC 2.5.1.1
   Dimethylallyl diphosphate + Isopentenyl diphosphate => Diphosphate + Geranyl diphosphate  (cytosol)

33. geranyltranstransferase, EC 2.5.1.10
   Isopentenyl diphosphate + Geranyl diphosphate => Diphosphate + Farnesyl diphosphate  (cytosol)

34. Heme O synthase, EC 2.5.1.-
   H2O + Protoheme + Farnesyl diphosphate => Diphosphate + Heme O  (cytosol)

35. Heme A synthase, EC 1.3
   H2O + Heme O => 4 H+ + Heme A  (cytosol)

36. Adenosyl cobinamide phosphate guanyltransferase, EC 2.7.7.62
   H+ + Adenosyl cobinamide phosphate + GTP => Adenosine-GDP-cobinamide + Diphosphate  (cytosol)

37. Adenosylcobalamin 5'-phosphate synthase, EC 2.7.8.26
   Adenosine-GDP-cobinamide + N1-(alpha-D-ribosyl)-5,6-dimethylbenzimidazole => H+ + Adenosylcobalamin + GMP  (cytosol)

38. NAD nucleosidase, EC 3.2.2.5, 3.2.2.6, 3.5.1.-
   Nicotinamide adenine dinucleotide + H2O => H+ + ADPribose + Nicotinamide  (cytosol)

39. L-aspartate oxidase, EC 1.4.3.16
   O2 + L-Aspartate => H+ + Hydrogen peroxide + Iminoaspartate  (cytosol)

40. quinolinate synthase, EC 2.5.1.72
   Iminoaspartate + Dihydroxyacetone phosphate => 2 H2O + Phosphate + Quinolinate  (cytosol)

41. nicotinate-nucleotide diphosphorylase (carboxylating), EC 2.4.2.19
   2 H+ + 5-Phospho-alpha-D-ribose 1-diphosphate + Quinolinate => CO2 + Diphosphate + Nicotinate D-ribonucleotide  (cytosol)

42. 5-amino-6-(5-phosphoribosylamino)uracil reductase, EC 1.1.1.193
   H+ + Nicotinamide adenine dinucleotide phosphate - reduced + 5-Amino-6-(5'-phosphoribosylamino)uracil => Nicotinamide adenine dinucleotide phosphate + 5-Amino-6-(5'-phosphoribitylamino)uracil  (cytosol)

43. pyrimidine phosphatase, EC 3.1.3.-, 3.1.3.104
   H2O + 5-Amino-6-(5'-phosphoribitylamino)uracil => Phosphate + 4-(1-D-Ribitylamino)-5-aminouracil  (cytosol)

44. riboflavin synthase, EC 2.5.1.78, 2.5.1.9
   3,4-dihydroxy-2-butanone 4-phosphate + 4-(1-D-Ribitylamino)-5-aminouracil => 2 H2O + Phosphate + 6,7-Dimethyl-8-(1-D-ribityl)lumazine  (cytosol)

45. riboflavin synthase(b), EC 2.5.1.9
   2 6,7-Dimethyl-8-(1-D-ribityl)lumazine => Riboflavin + 4-(1-D-Ribitylamino)-5-aminouracil  (cytosol)

46. riboflavin kinase, EC 2.7.1.26
   ATP + Riboflavin => ADP + H+ + FMN  (cytosol)

47. FMN adenylyltransferase, EC 2.7.7.2
   ATP + H+ + FMN => Diphosphate + Flavin adenine dinucleotide oxidized  (cytosol)

48. 3,4-Dihydroxy-2-butanone-4-phosphate synthase, EC 4.1.99.12
   D-Ribulose 5-phosphate => H+ + 3,4-dihydroxy-2-butanone 4-phosphate + Formate  (cytosol)

49. phosphopantothenoylcysteine decarboxylase, EC 4.1.1.36
   H+ + N-((R)-4-Phosphopantothenoyl)-L-cysteine => CO2 + Pantetheine 4'-phosphate  (cytosol)

50. 3-methyl-2-oxobutanoate hydroxymethyltransferase, EC 2.1.2.11
   H2O + 3-Methyl-2-oxobutanoate + 5,10-Methylenetetrahydrofolate => 5,6,7,8-Tetrahydrofolate + 2-Dehydropantoate  (cytosol)

51. 2-dehydropantoate 2-reductase, EC 1.1.1.169
   H+ + Nicotinamide adenine dinucleotide phosphate - reduced + 2-Dehydropantoate => Nicotinamide adenine dinucleotide phosphate + (R)-Pantoate  (cytosol)

52. porphobilinogen synthase, EC 4.2.1.24
   2 5-Amino-4-oxopentanoate => H+ + 2 H2O + Porphobilinogen  (cytosol)

53. hydroxymethylbilane synthase, EC 2.5.1.61, 4.3.1.8
   H2O + 4 Porphobilinogen => 4 Ammonium + Hydroxymethylbilane  (cytosol)

54. uroporphyrinogen-III synthase, EC 4.2.1.75
   Hydroxymethylbilane => H2O + Uroporphyrinogen III  (cytosol)

55. uroporphyrinogen methyltransferase, EC 2.1.1.107
   2 S-Adenosyl-L-methionine + Uroporphyrinogen III => H+ + 2 S-Adenosyl-L-homocysteine + dihydrosirohydrochlorin  (cytosol)

56. uroporphyrinogen decarboxylase (uroporphyrinogen III), EC 4.1.1.37
   4 H+ + Uroporphyrinogen III => 4 CO2 + Coproporphyrinogen III  (cytosol)

57. coproporphyrinogen oxidase (O2 required), EC 1.3.3.3
   2 H+ + O2 + Coproporphyrinogen III => 2 CO2 + 2 H2O + Protoporphyrinogen IX  (cytosol)

58. protoporphyrinogen oxidase (aerobic), EC 1.3.3.4
   1.5 O2 + Protoporphyrinogen IX => 3 H2O + Protoporphyrin  (cytosol)

59. Ferrochelatase, EC 4.99.1.1
   Fe2+ + Protoporphyrin => 2 H+ + Protoheme  (cytosol)

60. Oxygen Independent coproporphyrinogen-III oxidase, EC 1.3.98.3, 1.3.99.22
   2 S-Adenosyl-L-methionine + Coproporphyrinogen III => 2 CO2 + 2 5'-Deoxyadenosine + 2 L-Methionine + Protoporphyrinogen IX  (cytosol)

61. pyridoxamine 5'-phosphate oxidase, EC 1.4.3.5
   O2 + H2O + Pyridoxamine 5'-phosphate => Ammonium + Hydrogen peroxide + Pyridoxal 5'-phosphate  (cytosol)

62. Octaprenyl-hydroxybenzoate decarboxylase, EC 4.1.1.98
   H+ + 3-Octaprenyl-4-hydroxybenzoate => CO2 + 2-Octaprenylphenol  (cytosol)

63. NAD kinase, EC 2.7.1.23
   ATP + Nicotinamide adenine dinucleotide => ADP + H+ + Nicotinamide adenine dinucleotide phosphate  (cytosol)

64. adenosylcobyric acid synthase (glutamine-hydrolysing), EC 6.3.5.10
   4 ATP + 4 H2O + Adenosyl cobyrinate diamide + 4 L-Glutamine => 4 ADP + 4 H+ + 4 Phosphate + 4 L-Glutamate + Adenosyl cobyrinate hexaamide, Adenosylcobyric acid  (cytosol)

65. GTP cyclohydrolase I, EC 3.5.4.16
   H2O + GTP => H+ + Formate + 2-Amino-4-hydroxy-6-(erythro-1,2,3-trihydroxypropyl)dihydropteridine triphosphate  (cytosol)

66. Dihydroneopterin triphosphate pyrophosphatase, EC 3.6.1.67
   H2O + 2-Amino-4-hydroxy-6-(erythro-1,2,3-trihydroxypropyl)dihydropteridine triphosphate => H+ + Diphosphate + Dihydroneopterin monophosphate  (cytosol)

67. Dihydroneopterin monophosphate dephosphorylase, EC 3.6.1, 3.6.1.-
   H2O + Dihydroneopterin monophosphate => Phosphate + Dihydroneopterin  (cytosol)